One subsystem of KBase model GCF_000147835.2, a genome-scale metabolic model of Sphingobium chlorophenolicum L-1: 23 reactions and 85 genes.
The model file names no subsystems; reactions are grouped by the subsystem or pathway that their identifiers have in BiGG, VMH, KEGG or MetaCyc, so a group may be only a fragment of its pathway.

1. Propanoyl-CoA:carbon-dioxide ligase (ADP-forming), EC 6.4.1.3
   ATP + Propionyl-CoA + H2CO3 -> ADP + Phosphate + H+ + D-methylmalonyl-CoA  (cytosol)
   Genes: SPHCH_RS03830 or SPHCH_RS03850

2. Methylmalonyl-CoA epimerase, EC 5.1.99.1
   L-methylmalonyl-CoA <-> D-methylmalonyl-CoA  (cytosol)
   Genes: SPHCH_RS03845

3. (2S,3S)-3-hydroxy-2-methylbutanoyl-CoA:NAD+ oxidoreductase, EC 1.1.1.178, 1.1.1.35
   NAD + 2-methyl-3-hydroxy-butyryl-CoA <-> NADH + H+ + 2-Methylacetoacetyl-CoA  (cytosol)
   Genes: SPHCH_RS02990 and SPHCH_RS00915 and SPHCH_RS16840 and SPHCH_RS00910 and SPHCH_RS10635 and SPHCH_RS18115 and SPHCH_RS00500 and SPHCH_RS05025 and SPHCH_RS10305 and SPHCH_RS18105 and SPHCH_RS05435 and SPHCH_RS16160

4. acetyl-CoA:propanoyl-CoA 2-C-acetyltransferase, EC 2.3.1.16, 2.3.1.9
   Acetyl-CoA + Propionyl-CoA <-> CoA + 2-Methylacetoacetyl-CoA  (cytosol)
   Genes: SPHCH_RS19285 and SPHCH_RS00905 and SPHCH_RS15265 and SPHCH_RS10610 and SPHCH_RS20070 and SPHCH_RS19795 and SPHCH_RS18255 and SPHCH_RS16155 and SPHCH_RS19015 and SPHCH_RS10785 and SPHCH_RS03040 and SPHCH_RS17400 and SPHCH_RS05430 and SPHCH_RS16820 and SPHCH_RS19035 and SPHCH_RS17440 and SPHCH_RS19870 and SPHCH_RS00465 and SPHCH_RS02925

5. 2-methylpropanoyl-CoA:enzyme N6-(dihydrolipoyl)lysine S-(2-methylpropanoyl)transferase, EC 2.3.1.168
   Dihydrolipoamide + Isobutyryl-CoA <-> CoA + S-(2-Methylpropionyl)-dihydrolipoamide  (cytosol)
   Genes: SPHCH_RS06065 and SPHCH_RS16360

6. rxn07431, EC 1.2.4.4
   Lipoamide + 2-Methyl-1-hydroxypropyl-TPP <-> TPP + S-(2-Methylpropionyl)-dihydrolipoamide  (cytosol)
   Genes: SPHCH_RS17175 and SPHCH_RS06075 and SPHCH_RS16350 and SPHCH_RS16355 and SPHCH_RS06070 and SPHCH_RS19750

7. rxn07434, EC 1.2.4.4
   TPP + H+ + 3MOP -> CO2 + 2-Methyl-1-hydroxybutyl-TPP  (cytosol)
   Genes: SPHCH_RS17175 and SPHCH_RS06075 and SPHCH_RS16350 and SPHCH_RS16355 and SPHCH_RS06070 and SPHCH_RS19750

8. rxn07435, EC 1.2.4.4
   Lipoamide + 2-Methyl-1-hydroxybutyl-TPP <-> TPP + S-(2-Methylbutanoyl)-dihydrolipoamide-E  (cytosol)
   Genes: SPHCH_RS17175 and SPHCH_RS06075 and SPHCH_RS16350 and SPHCH_RS16355 and SPHCH_RS06070 and SPHCH_RS19750

9. rxn07433, EC 1.2.4.4
   Lipoamide + 3-Methyl-1-hydroxybutyl-TPP <-> TPP + S-(3-Methylbutanoyl)-dihydrolipoamide-E  (cytosol)
   Genes: SPHCH_RS17175 and SPHCH_RS06075 and SPHCH_RS16350 and SPHCH_RS16355 and SPHCH_RS06070 and SPHCH_RS19750

10. rxn07430, EC 1.2.4.4
   TPP + H+ + 3-Methyl-2-oxobutanoate -> CO2 + 2-Methyl-1-hydroxypropyl-TPP  (cytosol)
   Genes: SPHCH_RS17175 and SPHCH_RS06075 and SPHCH_RS16350 and SPHCH_RS16355 and SPHCH_RS06070 and SPHCH_RS19750

11. rxn07432, EC 1.2.4.4
   TPP + H+ + 4MOP -> CO2 + 3-Methyl-1-hydroxybutyl-TPP  (cytosol)
   Genes: SPHCH_RS17175 and SPHCH_RS06075 and SPHCH_RS16350 and SPHCH_RS16355 and SPHCH_RS06070 and SPHCH_RS19750

12. 3-methylbutanoyl-CoA:enzyme N6-(dihydrolipoyl)lysine S-(3-methylbutanoyl)transferase, EC 2.3.1.168
   Dihydrolipoamide + Isovaleryl-CoA <-> CoA + S-(3-Methylbutanoyl)-dihydrolipoamide-E  (cytosol)
   Genes: SPHCH_RS06065 and SPHCH_RS16360

13. (S)-2-methylbutanoyl-CoA:enzyme N6-(dihydrolipoyl)lysine S-(2-methylbutanoyl)transferase, EC 2.3.1.168
   Dihydrolipoamide + 2-Methylbutyryl-CoA <-> CoA + S-(2-Methylbutanoyl)-dihydrolipoamide-E  (cytosol)
   Genes: SPHCH_RS06065 and SPHCH_RS16360

14. L-Isoleucine:2-oxoglutarate aminotransferase, EC 2.6.1.42
   2-Oxoglutarate + L-Isoleucine <-> L-Glutamate + 3MOP  (cytosol)
   Genes: SPHCH_RS10185

15. L-Valine:2-oxoglutarate aminotransferase, EC 2.6.1.42, 2.6.1.6
   2-Oxoglutarate + L-Valine <-> L-Glutamate + 3-Methyl-2-oxobutanoate  (cytosol)
   Genes: SPHCH_RS10185

16. L-Leucine:2-oxoglutarate aminotransferase, EC 2.6.1.42, 2.6.1.6, 2.6.1.67
   2-Oxoglutarate + L-Leucine <-> L-Glutamate + 4MOP  (cytosol)
   Genes: SPHCH_RS10185

17. (S)-3-Hydroxyisobutyryl-CoA hydro-lyase, EC 4.2.1.17
   H2O + Methacrylyl-CoA <-> (S)-3-Hydroxyisobutyryl-CoA  (cytosol)
   Genes: (SPHCH_RS16830 and SPHCH_RS18990) or (SPHCH_RS17970 and SPHCH_RS00860 and SPHCH_RS10605 and SPHCH_RS10740 and SPHCH_RS19520 and SPHCH_RS17425 and SPHCH_RS00855 and SPHCH_RS16175 and SPHCH_RS10685 and SPHCH_RS02990 and SPHCH_RS16145 and SPHCH_RS18115 and SPHCH_RS19820 and SPHCH_RS17890 and SPHCH_RS19885 and SPHCH_RS19835 and SPHCH_RS02935 and SPHCH_RS18110 and SPHCH_RS16495 and SPHCH_RS19770 and SPHCH_RS16840 and SPHCH_RS06805 and SPHCH_RS14875 and SPHCH_RS17955 and SPHCH_RS00500 and SPHCH_RS18180 and SPHCH_RS02950 and SPHCH_RS05030 and SPHCH_RS15295 and SPHCH_RS19375 and SPHCH_RS16220 and SPHCH_RS10635 and SPHCH_RS15335 and SPHCH_RS18250 and SPHCH_RS01600 and SPHCH_RS00920 and SPHCH_RS17805 and SPHCH_RS19865)

18. (S)-3-Hydroxyisobutyryl-CoA hydrolase, EC 3.1.2.4
   H2O + (S)-3-Hydroxyisobutyryl-CoA -> CoA + H+ + 3-Hydroxyisobutyrate  (cytosol)
   Genes: SPHCH_RS05395 and SPHCH_RS05405

19. (2S,3S)-3-Hydroxy-2-methylbutanoyl-CoA hydro-liase, EC 4.2.1.17
   2-methyl-3-hydroxy-butyryl-CoA <-> H2O + Tiglyl-CoA  (cytosol)
   Genes: (SPHCH_RS17970 and SPHCH_RS00860 and SPHCH_RS10605 and SPHCH_RS10740 and SPHCH_RS19520 and SPHCH_RS17425 and SPHCH_RS00855 and SPHCH_RS16175 and SPHCH_RS02990 and SPHCH_RS10685 and SPHCH_RS16145 and SPHCH_RS18115 and SPHCH_RS17890 and SPHCH_RS19820 and SPHCH_RS19835 and SPHCH_RS19885 and SPHCH_RS02935 and SPHCH_RS18110 and SPHCH_RS16495 and SPHCH_RS19770 and SPHCH_RS06805 and SPHCH_RS16840 and SPHCH_RS14875 and SPHCH_RS17955 and SPHCH_RS00500 and SPHCH_RS18180 and SPHCH_RS02950 and SPHCH_RS05030 and SPHCH_RS15295 and SPHCH_RS19375 and SPHCH_RS16220 and SPHCH_RS10635 and SPHCH_RS15335 and SPHCH_RS01600 and SPHCH_RS18250 and SPHCH_RS00920 and SPHCH_RS17805 and SPHCH_RS19865) or (SPHCH_RS00910 and SPHCH_RS05435)

20. Branched-chain acyl-CoA dehydrogenase, EC 1.3.99.12
   FADH2 + Tiglyl-CoA -> FAD + H+ + 2-Methylbutyryl-CoA  (cytosol)
   Genes: SPHCH_RS05390

21. 3-Methylbutanoyl-CoA:(acceptor) 2,3-oxidoreductase, EC 1.3.8.4, 1.3.99.10, 1.3.99.3
   FADH2 + Dimethylacryloyl-CoA -> FAD + H+ + Isovaleryl-CoA  (cytosol)
   Genes: SPHCH_RS06580

22. (R)-Methylmalonyl-CoA CoA-carbonylmutase, EC 5.4.99.2
   L-methylmalonyl-CoA <-> Succinyl-CoA  (cytosol)
   Genes: SPHCH_RS03840

23. 3-Methylcrotonoyl-CoA:carbon-dioxide ligase (ADP-forming), EC 6.4.1.4
   ATP + H2CO3 + Dimethylacryloyl-CoA <-> ADP + Phosphate + H+ + 3-Methylglutaconyl-CoA  (cytosol)
   Genes: SPHCH_RS06565 or SPHCH_RS06570

Genes: SPHCH_RS17175, SPHCH_RS06075, SPHCH_RS16350, SPHCH_RS16355, SPHCH_RS06070, SPHCH_RS19750, SPHCH_RS05395, SPHCH_RS05405, SPHCH_RS05390, SPHCH_RS03830, SPHCH_RS03850, SPHCH_RS02990, SPHCH_RS00915, SPHCH_RS16840, SPHCH_RS00910, SPHCH_RS10635, SPHCH_RS18115, SPHCH_RS00500, SPHCH_RS05025, SPHCH_RS10305, SPHCH_RS18105, SPHCH_RS05435, SPHCH_RS16160, SPHCH_RS06065, SPHCH_RS16360, SPHCH_RS10185, SPHCH_RS16830, SPHCH_RS18990, SPHCH_RS17970, SPHCH_RS00860, SPHCH_RS10605, SPHCH_RS10740, SPHCH_RS19520, SPHCH_RS17425, SPHCH_RS00855, SPHCH_RS16175, SPHCH_RS10685, SPHCH_RS16145, SPHCH_RS19820, SPHCH_RS17890, SPHCH_RS19885, SPHCH_RS19835, SPHCH_RS02935, SPHCH_RS18110, SPHCH_RS16495, SPHCH_RS19770, SPHCH_RS06805, SPHCH_RS14875, SPHCH_RS17955, SPHCH_RS18180, SPHCH_RS02950, SPHCH_RS05030, SPHCH_RS15295, SPHCH_RS19375, SPHCH_RS16220, SPHCH_RS15335, SPHCH_RS18250, SPHCH_RS01600, SPHCH_RS00920, SPHCH_RS17805, SPHCH_RS19865, SPHCH_RS03845, SPHCH_RS06580, SPHCH_RS03840, SPHCH_RS06565, SPHCH_RS06570, SPHCH_RS19285, SPHCH_RS00905, SPHCH_RS15265, SPHCH_RS10610, SPHCH_RS20070, SPHCH_RS19795, SPHCH_RS18255, SPHCH_RS16155, SPHCH_RS19015, SPHCH_RS10785, SPHCH_RS03040, SPHCH_RS17400, SPHCH_RS05430, SPHCH_RS16820, SPHCH_RS19035, SPHCH_RS17440, SPHCH_RS19870, SPHCH_RS00465, SPHCH_RS02925

Subsystem: Valine, leucine and isoleucine degradation